AGORA2 Streptococcus mutans NMT4863: Pyruvate metabolism
Organism: Streptococcus mutans NMT4863
16 reactions and 27 genes.

1. acetate kinase (ACKr), EC 2.7.2.1
   Acetate + ATP ⇌ Acetyl phosphate + ADP  (cytosol)
   Genes: SMU57_RS03765 or SMU57_RS02880 or I6L88_RS00060 [WP_002263443.1] or WP_002282158.1

2. phosphotransacetylase (PTAr), EC 2.3.1.8
   Acetyl-CoA + phosphate ⇌ Acetyl phosphate + CoA  (cytosol)
   Genes: SMU57_RS03630 or WP_002282168.1

3. acetoin dehydrogenase (ACTD), EC 1.1.1.5
   (R)-Acetoin + NAD+ → Diacetyl + H+ + NADH  (cytosol)
   Genes: SMU57_RS06240

4. (R)-Acetoin racemase (ACTNR)
   (R)-Acetoin ⇌ (S)-Acetoin  (cytosol)
   Genes: SMU57_RS00790 or WP_002270334.1

5. alcohol dehydrogenase (glycerol) (ALCD19), EC 1.1.1.1
   D-Glyceraldehyde + H+ + NADH ⇌ Glycerol + NAD+  (cytosol)
   Genes: SMU57_RS00520 or SMU57_RS03245

6. S lactate acetaldehyde lyase formate forming (LACL)
   L-lactate → Acetaldehyde + Formate  (cytosol)
   Genes: SMU57_RS08785

7. acetaldehyde dehydrogenase (acetylating) (ACALD), EC 1.2.1.10
   Acetaldehyde + CoA + NAD+ ⇌ Acetyl-CoA + H+ + NADH  (cytosol)
   Genes: SMU57_RS00520

8. Acetyl-CoA:carbon-dioxide ligase (ADP-forming) (ACCOACL), EC 6.4.1.2
   Acetyl-CoA + Carboxybiotin-carboxyl-carrier protein → Holocarboxylase (biotin covalent bound to Lys residue of apoC) + Malonyl-CoA  (cytosol)
   Genes: SMU57_RS01995 and SMU57_RS01990

9. L-Lactate dehydrogenase, irreversible (L_LACD)
   2 Ferricytochrome c + L-lactate → 2 Ferrocytochrome C + 2 H+ + Pyruvate  (cytosol)
   Genes: I6L88_RS03870 [WP_002262228.1] or SMU57_RS08745

10. 2-aceto-2-hydroxybutanoate synthase (ACHBS), EC 2.2.1.6
   2-Oxobutanoate + H+ + Pyruvate → (S)-2-Aceto-2-hydroxybutanoate + CO2  (cytosol)
   Genes: WP_002280701.1

11. pyruvate formate lyase (PFL), EC 2.3.1.54
   CoA + Pyruvate → Acetyl-CoA + Formate  (cytosol)
   Genes: (SMU57_RS07740 or SMU57_RS00735) or (SMU57_RS02185 or SMU57_RS07750 or WP_002281857.1)

12. L-Lactate dehydrogenase (ubiquinone) (L_LACD2), EC 1.1.2.3
   L-lactate + Ubiquinone-8 → Pyruvate + Ubiquinol-8  (cytosol)
   Genes: SMU57_RS08745 or I6L88_RS03870 [WP_002262228.1]

13. L-Lactate dehydrogenase (menaquinone) (L_LACD3), EC 1.1.2.3
   L-lactate + Menaquinone 8 → Menaquinol 8 + Pyruvate  (cytosol)
   Genes: I6L88_RS03870 [WP_002262228.1] or SMU57_RS08745

14. phosphoenolpyruvate carboxylase, reversible (PPCr), EC 4.1.1.31
   H+ + Oxaloacetate + phosphate ⇌ CO2 + H2O + Phosphoenolpyruvate  (cytosol)
   Genes: WP_002275040.1 or SMU57_RS06600

15. Hydroxyacylglutathione Hydrolase (GLYOX), EC 3.1.2.6
   H2O + (R)-S-lactoylglutathionate(1-) → Reduced glutathione + H+ + D-lactate  (cytosol)
   Genes: SMU57_RS06235

16. Lactoylglutathione Lyase (LGTHL), EC 4.4.1.5
   Reduced glutathione + methylglyoxal → (R)-S-lactoylglutathionate(1-)  (cytosol)
   Genes: WP_002275313.1 or SMU57_RS07085